P. pastoris model iMT1026 v3 (edkerk/pcSecYeastSpecies): Propanoate Metabolism
Organism: Komagataella phaffii GS115
6 reactions and 6 genes.

reaction | equation | compartment | EC | gene rule | PMID
2HBO: 2-Hydroxybutyrate:NAD+ oxidoreductase | NAD+ + 2-Hydroxybutyrate ⇌ H+ + NADH + 2-Oxobutanoate | cytoplasm | 1.1.1.27 | - | -
3OAS120m: 3-oxoacyl-[acyl-carrier-protein] synthase (n-C12:0) | H+ + Malonyl-[acyl-carrier protein] + Decanoyl-ACP → CO2 + acyl carrier protein + 3-Oxododecanoyl-[acp] | mitochondrion | 2.3.1.179 | PAS_chr4_0511 | -
KATp22: Docosanoyl-CoA:acetyl-CoA C-acyltransferase | CoA + 3-oxodocosanoyl-CoA → Acetyl-CoA + Eicosanoyl-CoA | peroxisome | 2.3.1.16 | PAS_chr1-4_0538 | -
MAN1PT2: mannose-1-phosphate guanylyltransferase (GDP) | H+ + GDP + D-Mannose 1-phosphate ⇌ Phosphate + GDP-D-mannose | cytoplasm | 2.7.7.22 | PAS_chr2-1_0093 or PAS_chr3_0870 | -
UGLYCHr: Ureidoglycolate hydrolase | H2O + 2 H+ + (-)-Ureidoglycolate ⇌ CO2 + 2 Ammonium + Glyoxylate | cytoplasm | 3.5.3.19 | PAS_chr2-1_0292 | -
UREASE: urea carboxylase | ATP + Bicarbonate + Urea ⇌ H+ + Phosphate + Allophanate + ADP | cytoplasm | 6.3.4.6 | PAS_chr4_0173 | -

Genes: PAS_chr4_0511, PAS_chr1-4_0538, PAS_chr2-1_0093, PAS_chr3_0870, PAS_chr2-1_0292, PAS_chr4_0173